EMBL GEMs Curtobacterium flaccumfaciens UCD AKU: Amino acids and related molecules
Organism: Curtobacterium flaccumfaciens UCD AKU
7 reactions and 4 genes.
The model file names no subsystems; reactions are grouped by the subsystem or pathway that their identifiers have in BiGG, VMH, KEGG or MetaCyc, so a group may be only a fragment of its pathway.

- N2-Acetyl-L-ornithine + H2O -> Acetate + L Ornithine in the cytosol. Acetylornithine deacetylase (EC 3.5.1.14, 3.5.1.16), no gene assigned.
- 2-Oxoglutarate + L Ornithine -> L-Glutamate + L-Glutamate 5-semialdehyde in the cytosol. Ornithine transaminase (EC 2.6.1.13), encoded by WP_017887692.1.
- Reduced glutathione + H2O <-> Cys-Gly + L-Glutamate in the extracellular space. Gamma glutamyltransferase (EC 3.4.19, 3.4.19.13), encoded by WP_017887528.1.
- H+ + H2O + 1-(5-Phosphoribosyl)-AMP -> 1-(5-Phosphoribosyl)-5-[(5-phosphoribosylamino)methylideneamino]imidazole-4-carboxamide in the cytosol. Phosphoribosyl AMP cyclohydrolase (EC 3.5.4.19), encoded by WP_017887197.1.
- H2O + S-Ribosyl-L-homocysteine -> L-Homocysteine + D-Ribose in the cytosol. 5 deoxyribos 5 ylhomocysteinase (EC 4.4.1.21), no gene assigned.
- Reduced thioredoxin + L Methionine S oxide -> H2O + L-Methionine + Oxidized thioredoxin in the cytosol. L methionine S oxide reductase  trdrd (EC 1.8.4.13, 1.8.4.14), encoded by WP_031259244.1.
- Hydrogen peroxide + L-Methionine -> H2O + L Methionine S oxide in the cytosol. L methionine S oxide reductase  H2O2, encoded by WP_031259244.1.

Genes: WP_017887528.1, WP_031259244.1, WP_017887692.1, WP_017887197.1